A KEGG organism pathway
Organism: Rhizobium sp. BT03 (Prokaryotes > Bacteria > Alphaproteobacteria > Rhizobium)
Derived from the reference map by orthology, which does not show that the pathway is active here.
Only part of this genome's gene assignments is listed here.

Reaction sequence 1:
Step 1: GTP => Formamidopyrimidine nucleoside triphosphate. GTP + H2O <=> Formamidopyrimidine nucleoside triphosphate (R00428, EC 3.5.4.16). Catalysed by GTP cyclohydrolase IA: folE (QMO80_000367).
Step 2: Formamidopyrimidine nucleoside triphosphate => 2,5-Diaminopyrimidine nucleoside triphosphate. Formamidopyrimidine nucleoside triphosphate + H2O <=> 2,5-Diaminopyrimidine nucleoside triphosphate + Formate (R05046, EC 3.5.4.16). Catalysed by GTP cyclohydrolase IA: folE.
Step 3: 2,5-Diaminopyrimidine nucleoside triphosphate <=> 2,5-Diamino-6-(5'-triphosphoryl-3',4'-trihydroxy-2'-oxopentyl)-amino-4-oxopyrimidine (R05048, EC 3.5.4.16). Catalysed by GTP cyclohydrolase IA: folE.
Step 4: 2,5-Diamino-6-(5'-triphosphoryl-3',4'-trihydroxy-2'-oxopentyl)-amino-4-oxopyrimidine => 7,8-Dihydroneopterin 3'-triphosphate. 7,8-Dihydroneopterin 3'-triphosphate + H2O <=> 2,5-Diamino-6-(5'-triphosphoryl-3',4'-trihydroxy-2'-oxopentyl)-amino-4-oxopyrimidine (R04639, EC 3.5.4.16). Catalysed by GTP cyclohydrolase IA: folE.
Step 5: 7,8-Dihydroneopterin 3'-triphosphate => 6-Carboxy-5,6,7,8-tetrahydropterin. 7,8-Dihydroneopterin 3'-triphosphate + H2O <=> 6-Carboxy-5,6,7,8-tetrahydropterin + Acetaldehyde + Triphosphate (R09959, EC 4.1.2.50). Catalysed by 6-pyruvoyltetrahydropterin/6-carboxytetrahydropterin synthase: queD (QMO80_003146).
Step 6: 6-Carboxy-5,6,7,8-tetrahydropterin => 7-Carboxy-7-carbaguanine. 6-Carboxy-5,6,7,8-tetrahydropterin <=> 7-Carboxy-7-carbaguanine + Ammonia (R10002, EC 4.3.99.3). Catalysed by 7-carboxy-7-deazaguanine synthase: queE (QMO80_003145).
Step 7: 7-Carboxy-7-carbaguanine => 7-Cyano-7-carbaguanine. 2 ATP + Ammonia + 7-Carboxy-7-carbaguanine <=> 2 AMP + 2 Diphosphate + 7-Cyano-7-carbaguanine (R09978, EC 6.3.4.20). Catalysed by 7-cyano-7-deazaguanine synthase: queC (QMO80_003147).
Step 8: 7-Cyano-7-carbaguanine => 7-Aminomethyl-7-carbaguanine. 7-Aminomethyl-7-carbaguanine + 2 NADP+ <=> 7-Cyano-7-carbaguanine + 2 NADPH + 2 H+ (R07605, EC 1.7.1.13). Catalysed by 7-cyano-7-deazaguanine reductase: queF (QMO80_003821).

Further reactions:
- 7,8-Dihydroneopterin => 6-(Hydroxymethyl)-7,8-dihydropterin. 7,8-Dihydroneopterin <=> Glycolaldehyde + 6-(Hydroxymethyl)-7,8-dihydropterin (R03504, EC 4.1.2.25). Catalysed by 7,8-dihydroneopterin aldolase/epimerase/oxygenase: folB (QMO80_000218).
- 6-(Hydroxymethyl)-7,8-dihydropterin => 6-Hydroxymethyl-7,8-dihydropterin diphosphate. ATP + 6-(Hydroxymethyl)-7,8-dihydropterin <=> AMP + 6-Hydroxymethyl-7,8-dihydropterin diphosphate (R03503, EC 2.7.6.3). Catalysed by 2-amino-4-hydroxy-6-hydroxymethyldihydropteridine diphosphokinase: folK (QMO80_000219).
- 6-(Hydroxymethyl)-7,8-dihydropterin => Dihydropteroate. 6-(Hydroxymethyl)-7,8-dihydropterin + 4-Aminobenzoate <=> Dihydropteroate + H2O (R03066, EC 2.5.1.15). Catalysed by dihydropteroate synthase: folP (QMO80_000217).
- 6-Hydroxymethyl-7,8-dihydropterin diphosphate => Dihydropteroate. 6-Hydroxymethyl-7,8-dihydropterin diphosphate + 4-Aminobenzoate <=> Diphosphate + Dihydropteroate (R03067, EC 2.5.1.15). Catalysed by dihydropteroate synthase: folP.
- GTP => 2,5-Diamino-6-(5-phospho-D-ribosylamino)pyrimidin-4(3H)-one. GTP + 4 H2O <=> Formate + 2,5-Diamino-6-(5-phospho-D-ribosylamino)pyrimidin-4(3H)-one + 2 Orthophosphate (R00425, EC 3.5.4.25). Catalysed by 3,4-dihydroxy 2-butanone 4-phosphate synthase / GTP cyclohydrolase II: QMO80_005858.
- 7,8-Dihydroneopterin 3'-triphosphate => 6-Pyruvoyltetrahydropterin. 7,8-Dihydroneopterin 3'-triphosphate <=> 6-Pyruvoyltetrahydropterin + Triphosphate (R04286, EC 4.2.3.12). Catalysed by 6-pyruvoyltetrahydropterin/6-carboxytetrahydropterin synthase: queD.
- GTP => (8S)-3',8-Cyclo-7,8-dihydroguanosine 5'-triphosphate. GTP + S-Adenosyl-L-methionine + Reduced acceptor <=> (8S)-3',8-Cyclo-7,8-dihydroguanosine 5'-triphosphate + 5'-Deoxyadenosine + L-Methionine + Acceptor (R09394, EC 4.1.99.22). Catalysed by GTP 3',8-cyclase: moaA (QMO80_000162).
- (8S)-3',8-Cyclo-7,8-dihydroguanosine 5'-triphosphate => Precursor Z. (8S)-3',8-Cyclo-7,8-dihydroguanosine 5'-triphosphate + H2O <=> Precursor Z + Diphosphate (R11372, EC 4.6.1.17). Catalysed by cyclic pyranopterin monophosphate synthase: moaC (QMO80_000393).
- Molybdopterin => Adenylated molybdopterin. ATP + Molybdopterin <=> Diphosphate + Adenylated molybdopterin (R09726, EC 2.7.7.75). Catalysed by molybdopterin adenylyltransferase: moaB (QMO80_001700).
- 7,8-Dihydroneopterin => 7,8-Dihydroxanthopterin. 7,8-Dihydroneopterin + Oxygen <=> 7,8-Dihydroxanthopterin + Formate + Glycolaldehyde (R11037, EC 1.13.11.81). Catalysed by 7,8-dihydroneopterin aldolase/epimerase/oxygenase: folB.
- 7,8-Dihydroneopterin <=> 7,8-Dihydromonapterin (R11073, EC 5.1.99.8). Catalysed by 7,8-dihydroneopterin aldolase/epimerase/oxygenase: folB.
- Molybdoenzyme molybdenum cofactor => Guanylyl molybdenum cofactor. Molybdoenzyme molybdenum cofactor + GTP <=> Guanylyl molybdenum cofactor + Diphosphate (R11581, EC 2.7.7.77). Catalysed by molybdenum cofactor guanylyltransferase: mobA (QMO80_000150).

The pathway described above: Folate biosynthesis - Rhizobium sp. BT03
KEGG pathway rhiz00790
Class: Metabolism > Metabolism of cofactors and vitamins

Modules complete in this genome:
- PreQ1 biosynthesis, GTP => 7-Aminomethyl-7-deazaguanine (M00988)
